methylphosphonate degradation II in Klebsiella pneumoniae subsp. pneumoniae HS11286
Subsystem of Klebsiella_pneumoniae_subsp._pneumoniae_HS11286_Metacyc (JunGeng/Microbiota-D3), a genome-scale metabolic model of Klebsiella pneumoniae subsp. pneumoniae HS11286. It holds 3 reactions and 6 genes.

1. alpha-D-ribose 1-methylphosphonate 5-triphosphate synthase, EC 2.7.8.37
   ATP + (methyl)phosphonate => adenine + alpha-D-ribose-1-(methyl)phosphonate-5-triphosphate  (system)
   Genes: KPHS_03370 [YP_005224637.1] or KPHS_03400 [YP_005224640.1] or KPHS_03410 [YP_005224641.1] or KPHS_03420 [YP_005224642.1]
   Evidence: PMID 22089136

2. alpha-D-ribose-1-methylphosphonate-5-triphosphate diphosphatase, EC 3.6.1.63
   alpha-D-ribose-1-(methyl)phosphonate-5-triphosphate + H2O => alpha-D-ribose-1-methylphosphonate 5-phosphate + diphosphate + H+  (system)
   Genes: KPHS_03360 [YP_005224636.1]
   Evidence: PMID 22089136

3. carbon-phosphorous lyase, EC 4.7.1.1
   alpha-D-ribose-1-methylphosphonate 5-phosphate + A(H2) + S-Adenosyl-L-methionine => an oxidized electron carrier + 5'-deoxyadenosine + methane + 5-phospho-alpha-D-ribose 1,2-cyclic phosphate + L-methionine + H+  (system)
   Genes: KPHS_03390 [YP_005224639.1]
   Evidence: PMID 22089136